One subsystem of Bacteroides_SEED_model (itsamit/Type-2-diabetes), a genome-scale metabolic model of an organism or community that the file does not name: 3 reactions and 3 genes.
The model file names no subsystems; reactions are grouped by the subsystem or pathway that their identifiers have in BiGG, VMH, KEGG or MetaCyc, so a group may be only a fragment of its pathway.

reaction | equation | compartment | EC | gene rule | PMID
Sedoheptulose 1,7-bisphosphate D-glyceraldehyde-3-phosphate-lyase | Sedoheptulose 1,7-bisphosphate <-> Glycerone-phosphate + D-Erythrose4-phosphate | cytosol_0 | 4.1.2.-, 4.1.2.13 | fig|6666666.865181.peg.2441 | -
D Fructose 6 phosphate D glyceraldehyde 3 phosphate glycolaldehyde transferase | D-fructose-6-phosphate + Glyceraldehyde3-phosphate <-> D-Xylulose5-phosphate + D-Erythrose4-phosphate | cytosol_0 | 2.2.1.1 | fig|6666666.865181.peg.516 | -
Sedoheptulose 1,7-bisphosphate 1-phosphohydrolase | H2O + Sedoheptulose 1,7-bisphosphate -> Phosphate + Sedoheptulose7-phosphate | cytosol_0 | 3.1.3.11, 3.1.3.37 | fig|6666666.865181.peg.2912 | -

Genes: fig|6666666.865181.peg.2441, fig|6666666.865181.peg.2912, fig|6666666.865181.peg.516

Subsystem: Carbon fixation in photosynthetic organisms